# Biosynthesis of secondary metabolites - Rhodovulum sp. P5 (part 1 of 3)
KEGG pathway rhc01110
Organism: Rhodovulum sp. P5 (Prokaryotes > Bacteria > Alphaproteobacteria > Rhodovulum)
Derived from the reference map by orthology, which does not show that the pathway is active here.
Class: Pathway map

Valine/isoleucine biosynthesis, pyruvate => valine / 2-oxobutanoate => isoleucine (module M00019, complete in this genome):
1) Pyruvate <=> (S)-2-Acetolactate. (S)-2-Acetolactate + CO2 <=> 2 Pyruvate (R00226, EC 2.2.1.6). Catalysed by acetolactate synthase I/II/III large subunit: RGUI_0196, RGUI_2862, RGUI_3851; acetolactate synthase I/III small subunit: RGUI_3850.
2) (S)-2-Acetolactate <=> 3-Hydroxy-3-methyl-2-oxobutanoic acid (R05071, EC 1.1.1.86). Catalysed by ketol-acid reductoisomerase: RGUI_3375.
3) 3-Hydroxy-3-methyl-2-oxobutanoic acid <=> (R)-2,3-Dihydroxy-3-methylbutanoate. (R)-2,3-Dihydroxy-3-methylbutanoate + NADP+ <=> 3-Hydroxy-3-methyl-2-oxobutanoic acid + NADPH + H+ (R04440, EC 1.1.1.86). Catalysed by ketol-acid reductoisomerase: RGUI_3375.
  Alternative to steps 2-3: (S)-2-Acetolactate => (R)-2,3-Dihydroxy-3-methylbutanoate. (R)-2,3-Dihydroxy-3-methylbutanoate + NADP+ <=> (S)-2-Acetolactate + NADPH + H+ (R04439, EC 1.1.1.86). Catalysed by ketol-acid reductoisomerase: RGUI_3375.
4) (R)-2,3-Dihydroxy-3-methylbutanoate <=> 3-Methyl-2-oxobutanoic acid. (R)-2,3-Dihydroxy-3-methylbutanoate <=> 3-Methyl-2-oxobutanoic acid + H2O (R04441, EC 4.2.1.9). Catalysed by dihydroxy-acid dehydratase: RGUI_2166, RGUI_2301.
5) 3-Methyl-2-oxobutanoic acid <=> L-Valine. L-Valine + 2-Oxoglutarate <=> 3-Methyl-2-oxobutanoic acid + L-Glutamate (R01214, EC 2.6.1.42). Catalysed by branched-chain amino acid aminotransferase: RGUI_0591, RGUI_2684.
6) New starting compound: 2-Oxobutanoate <=> (S)-2-Aceto-2-hydroxybutanoate. Pyruvate + 2-Oxobutanoate <=> (S)-2-Aceto-2-hydroxybutanoate + CO2 (R08648, EC 2.2.1.6). Catalysed by acetolactate synthase I/II/III large subunit: RGUI_0196, RGUI_2862, RGUI_3851; acetolactate synthase I/III small subunit: RGUI_3850.
7) (S)-2-Aceto-2-hydroxybutanoate <=> (R)-3-Hydroxy-3-methyl-2-oxopentanoate (R05069, EC 1.1.1.86). Catalysed by ketol-acid reductoisomerase: RGUI_3375.
8) (R)-3-Hydroxy-3-methyl-2-oxopentanoate <=> (R)-2,3-Dihydroxy-3-methylpentanoate. (R)-2,3-Dihydroxy-3-methylpentanoate + NADP+ <=> (R)-3-Hydroxy-3-methyl-2-oxopentanoate + NADPH + H+ (R05068, EC 1.1.1.86). Catalysed by ketol-acid reductoisomerase: RGUI_3375.
9) (R)-2,3-Dihydroxy-3-methylpentanoate <=> (S)-3-Methyl-2-oxopentanoic acid. (R)-2,3-Dihydroxy-3-methylpentanoate <=> (S)-3-Methyl-2-oxopentanoic acid + H2O (R05070, EC 4.2.1.9). Catalysed by dihydroxy-acid dehydratase: RGUI_2166, RGUI_2301.
10) (S)-3-Methyl-2-oxopentanoic acid <=> L-Isoleucine. L-Isoleucine + 2-Oxoglutarate <=> (S)-3-Methyl-2-oxopentanoic acid + L-Glutamate (R02199, EC 2.6.1.42). Catalysed by branched-chain amino acid aminotransferase: RGUI_0591, RGUI_2684.

C5 isoprenoid biosynthesis, non-mevalonate pathway (module M00096, complete in this genome):
1) D-Glyceraldehyde 3-phosphate + Pyruvate <=> 1-Deoxy-D-xylulose 5-phosphate. Pyruvate + D-Glyceraldehyde 3-phosphate <=> 1-Deoxy-D-xylulose 5-phosphate + CO2 (R05636, EC 2.2.1.7). Catalysed by 1-deoxy-D-xylulose-5-phosphate synthase: RGUI_1953, RGUI_2678.
2) 1-Deoxy-D-xylulose 5-phosphate <=> 2-C-Methyl-D-erythritol 4-phosphate. 2-C-Methyl-D-erythritol 4-phosphate + NADP+ <=> 1-Deoxy-D-xylulose 5-phosphate + NADPH + H+ (R05688, EC 1.1.1.267). Catalysed by 1-deoxy-D-xylulose-5-phosphate reductoisomerase: RGUI_0153.
3) 2-C-Methyl-D-erythritol 4-phosphate <=> 4-(Cytidine 5'-diphospho)-2-C-methyl-D-erythritol. 2-C-Methyl-D-erythritol 4-phosphate + CTP <=> 4-(Cytidine 5'-diphospho)-2-C-methyl-D-erythritol + Diphosphate (R05633, EC 2.7.7.60). Catalysed by 2-C-methyl-D-erythritol 4-phosphate cytidylyltransferase / 2-C-methyl-D-erythritol 2,4-cyclodiphosphate synthase: RGUI_4019.
4) 4-(Cytidine 5'-diphospho)-2-C-methyl-D-erythritol <=> 2-Phospho-4-(cytidine 5'-diphospho)-2-C-methyl-D-erythritol. 4-(Cytidine 5'-diphospho)-2-C-methyl-D-erythritol + ATP <=> 2-Phospho-4-(cytidine 5'-diphospho)-2-C-methyl-D-erythritol + ADP (R05634, EC 2.7.1.148). Catalysed by 4-diphosphocytidyl-2-C-methyl-D-erythritol kinase: RGUI_1442.
5) 2-Phospho-4-(cytidine 5'-diphospho)-2-C-methyl-D-erythritol <=> 2-C-Methyl-D-erythritol 2,4-cyclodiphosphate. 2-Phospho-4-(cytidine 5'-diphospho)-2-C-methyl-D-erythritol <=> 2-C-Methyl-D-erythritol 2,4-cyclodiphosphate + CMP (R05637, EC 4.6.1.12). Catalysed by 2-C-methyl-D-erythritol 4-phosphate cytidylyltransferase / 2-C-methyl-D-erythritol 2,4-cyclodiphosphate synthase: RGUI_4019.
6) 2-C-Methyl-D-erythritol 2,4-cyclodiphosphate <=> 1-Hydroxy-2-methyl-2-butenyl 4-diphosphate. 2-C-Methyl-D-erythritol 2,4-cyclodiphosphate + 2 Reduced ferredoxin <=> 1-Hydroxy-2-methyl-2-butenyl 4-diphosphate + H2O + 2 Oxidized ferredoxin (R08689, EC 1.17.7.1). Catalysed by (E)-4-hydroxy-3-methylbut-2-enyl-diphosphate synthase: RGUI_0380. Alternatively: 1-Hydroxy-2-methyl-2-butenyl 4-diphosphate + H2O + Oxidized flavodoxin <=> 2-C-Methyl-D-erythritol 2,4-cyclodiphosphate + Reduced flavodoxin (R10859, EC 1.17.7.3). Catalysed by (E)-4-hydroxy-3-methylbut-2-enyl-diphosphate synthase: RGUI_0380.
7) 1-Hydroxy-2-methyl-2-butenyl 4-diphosphate <=> Isopentenyl diphosphate. 1-Hydroxy-2-methyl-2-butenyl 4-diphosphate + 2 Reduced ferredoxin + 2 H+ <=> Isopentenyl diphosphate + 2 Oxidized ferredoxin + H2O (R05884, EC 1.17.7.4). Catalysed by 4-hydroxy-3-methylbut-2-en-1-yl diphosphate reductase: RGUI_2870.
8) Isopentenyl diphosphate <=> Dimethylallyl diphosphate (R01123, EC 5.3.3.2). Catalysed by isopentenyl-diphosphate Delta-isomerase: RGUI_1993.

Shikimate pathway, phosphoenolpyruvate + erythrose-4P => chorismate (module M00022, complete in this genome):
1) Phosphoenolpyruvate + D-Erythrose 4-phosphate <=> 2-Dehydro-3-deoxy-D-arabino-heptonate 7-phosphate. Phosphoenolpyruvate + D-Erythrose 4-phosphate + H2O <=> 2-Dehydro-3-deoxy-D-arabino-heptonate 7-phosphate + Orthophosphate (R01826, EC 2.5.1.54). Catalysed by 3-deoxy-7-phosphoheptulonate synthase: RGUI_0298.
2) 2-Dehydro-3-deoxy-D-arabino-heptonate 7-phosphate <=> 3-Dehydroquinate. 2-Dehydro-3-deoxy-D-arabino-heptonate 7-phosphate <=> 3-Dehydroquinate + Orthophosphate (R03083, EC 4.2.3.4). Catalysed by 3-dehydroquinate synthase: RGUI_0983.
3) 3-Dehydroquinate <=> 3-Dehydroshikimate. 3-Dehydroquinate <=> 3-Dehydroshikimate + H2O (R03084, EC 4.2.1.10). Catalysed by 3-dehydroquinate dehydratase II: RGUI_2909.
4) 3-Dehydroshikimate <=> Shikimate. Shikimate + NADP+ <=> 3-Dehydroshikimate + NADPH + H+ (R02413, EC 1.1.1.25). Catalysed by shikimate dehydrogenase: RGUI_2458.
5) Shikimate <=> Shikimate 3-phosphate. ATP + Shikimate <=> ADP + Shikimate 3-phosphate (R02412, EC 2.7.1.71). Catalysed by shikimate kinase: RGUI_0984.
6) Shikimate 3-phosphate <=> 5-O-(1-Carboxyvinyl)-3-phosphoshikimate. Phosphoenolpyruvate + Shikimate 3-phosphate <=> Orthophosphate + 5-O-(1-Carboxyvinyl)-3-phosphoshikimate (R03460, EC 2.5.1.19). Catalysed by 3-phosphoshikimate 1-carboxyvinyltransferase: RGUI_0548.
7) 5-O-(1-Carboxyvinyl)-3-phosphoshikimate <=> Chorismate. 5-O-(1-Carboxyvinyl)-3-phosphoshikimate <=> Chorismate + Orthophosphate (R01714, EC 4.2.3.5). Catalysed by chorismate synthase: RGUI_2667.

Tryptophan biosynthesis, chorismate => tryptophan (module M00023, complete in this genome):
1) Chorismate <=> Anthranilate. Chorismate + Ammonia <=> Anthranilate + Pyruvate + H2O (R00985, EC 4.1.3.27). Catalysed by anthranilate synthase component I: RGUI_1494; anthranilate synthase component II: RGUI_0397. Alternatively: Chorismate + L-Glutamine <=> Anthranilate + Pyruvate + L-Glutamate (R00986, EC 4.1.3.27). Catalysed by anthranilate synthase component I: RGUI_1494; anthranilate synthase component II: RGUI_0397.
2) Anthranilate <=> N-(5-Phospho-D-ribosyl)anthranilate. N-(5-Phospho-D-ribosyl)anthranilate + Diphosphate <=> Anthranilate + 5-Phospho-alpha-D-ribose 1-diphosphate (R01073, EC 2.4.2.18). Catalysed by anthranilate phosphoribosyltransferase: RGUI_0398.
3) N-(5-Phospho-D-ribosyl)anthranilate <=> 1-(2-Carboxyphenylamino)-1-deoxy-D-ribulose 5-phosphate (R03509, EC 5.3.1.24). Catalysed by phosphoribosylanthranilate isomerase: RGUI_0542, RGUI_1672.
4) 1-(2-Carboxyphenylamino)-1-deoxy-D-ribulose 5-phosphate <=> Indoleglycerol phosphate. 1-(2-Carboxyphenylamino)-1-deoxy-D-ribulose 5-phosphate <=> Indoleglycerol phosphate + CO2 + H2O (R03508, EC 4.1.1.48). Catalysed by indole-3-glycerol phosphate synthase: RGUI_0400.
5) Indoleglycerol phosphate <=> L-Tryptophan. L-Serine + Indoleglycerol phosphate <=> L-Tryptophan + D-Glyceraldehyde 3-phosphate + H2O (R02722, EC 4.2.1.20). Catalysed by tryptophan synthase alpha chain: RGUI_1468; tryptophan synthase beta chain: RGUI_0540; tryptophan synthase beta chain: RGUI_2433.

Lycopene biosynthesis, geranylgeranyl-PP => lycopene (module M00097, complete in this genome):
1) Geranylgeranyl diphosphate <=> Prephytoene diphosphate. 2 Geranylgeranyl diphosphate <=> Diphosphate + Prephytoene diphosphate (R02065, EC 2.5.1.32). Catalysed by 15-cis-phytoene synthase: RGUI_0731, RGUI_1968.
2) Prephytoene diphosphate <=> 15-cis-Phytoene. Prephytoene diphosphate <=> Diphosphate + 15-cis-Phytoene (R04218, EC 2.5.1.32). Catalysed by 15-cis-phytoene synthase: RGUI_0731, RGUI_1968.
3) 15-cis-Phytoene <=> 15,9'-dicis-Phytofluene. Reaction R09653. No gene is listed for this step.
4) 15,9'-dicis-Phytofluene <=> 9,15,9'-tricis-zeta-Carotene. Reaction R09654. No gene is listed for this step.
5) 9,15,9'-tricis-zeta-Carotene <=> 9,9'-dicis-zeta-Carotene. Reaction R09655. No gene is listed for this step.
6) 9,9'-dicis-zeta-Carotene <=> 7,9,9'-tricis-Neurosporene. Reaction R09656. No gene is listed for this step.
7) 7,9,9'-tricis-Neurosporene <=> 7,9,7',9'-tetracis-Lycopene. Reaction R09658. No gene is listed for this step.
8) 7,9,7',9'-tetracis-Lycopene <=> Lycopene. Reaction R07512. No gene is listed for this step.
9) From the product of step 2: 15-cis-Phytoene <=> all-trans-Phytofluene. 15-cis-Phytoene + Acceptor <=> all-trans-Phytofluene + Reduced acceptor (R09692, EC 1.3.99.28, 1.3.99.29, 1.3.99.31). Catalysed by phytoene desaturase: RGUI_1969.
10) all-trans-Phytofluene <=> all-trans-zeta-Carotene. all-trans-Phytofluene + Acceptor <=> all-trans-zeta-Carotene + Reduced acceptor (R04787, EC 1.3.99.28, 1.3.99.29, 1.3.99.31). Catalysed by phytoene desaturase: RGUI_1969.
11) all-trans-zeta-Carotene <=> all-trans-Neurosporene. all-trans-zeta-Carotene + Reduced acceptor + Oxygen <=> all-trans-Neurosporene + 2 H2O + Acceptor (R04798, EC 1.3.99.26, 1.3.99.28, 1.3.99.31). Catalysed by phytoene desaturase: RGUI_1969.
12) all-trans-Neurosporene <=> Lycopene. all-trans-Neurosporene + Reduced acceptor + Oxygen <=> Lycopene + Acceptor + 2 H2O (R04800, EC 1.3.99.26, 1.3.99.31). Catalysed by phytoene desaturase: RGUI_1969.

Spirilloxanthin biosynthesis, bacteria, lycopene => spirilloxanthin (module M01039, complete in this genome):
1) Lycopene <=> 1-Hydroxy-1,2-dihydrolycopene. Lycopene + H2O <=> 1-Hydroxy-1,2-dihydrolycopene (R07519, EC 4.2.1.131). Catalysed by carotenoid 1,2-hydratase: RGUI_1966.
2) 1-Hydroxy-1,2-dihydrolycopene <=> 3,4-Dehydrorhodopin. 1-Hydroxy-1,2-dihydrolycopene + Acceptor <=> 3,4-Dehydrorhodopin + Reduced acceptor (R07520, EC 1.3.99.27). Catalysed by 1-hydroxycarotenoid 3,4-desaturase: RGUI_1965.
3) 3,4-Dehydrorhodopin <=> Anhydrorhodovibrin. 3,4-Dehydrorhodopin + S-Adenosyl-L-methionine <=> Anhydrorhodovibrin + S-Adenosyl-L-homocysteine (R07521, EC 2.1.1.210). Catalysed by demethylspheroidene O-methyltransferase: RGUI_1963.
4) Anhydrorhodovibrin <=> Rhodovibrin. Anhydrorhodovibrin + H2O <=> Rhodovibrin (R07522, EC 4.2.1.131). Catalysed by carotenoid 1,2-hydratase: RGUI_1966.
5) Rhodovibrin <=> Hydroxyspirilloxanthin (R07523, EC 1.3.99.27). Catalysed by 1-hydroxycarotenoid 3,4-desaturase: RGUI_1965.
6) Hydroxyspirilloxanthin <=> Spirilloxanthin. Hydroxyspirilloxanthin + S-Adenosyl-L-methionine <=> Spirilloxanthin + S-Adenosyl-L-homocysteine (R07524, EC 2.1.1.210). Catalysed by demethylspheroidene O-methyltransferase: RGUI_1963.

Leucine biosynthesis, 2-oxoisovalerate => 2-oxoisocaproate (module M00432, complete in this genome):
1) 3-Methyl-2-oxobutanoic acid + Acetyl-CoA <=> alpha-Isopropylmalate. alpha-Isopropylmalate + CoA <=> Acetyl-CoA + 3-Methyl-2-oxobutanoic acid + H2O (R01213, EC 2.3.3.13). Catalysed by 2-isopropylmalate synthase: RGUI_0732, RGUI_2945.
2) alpha-Isopropylmalate <=> (2R,3S)-3-Isopropylmalate. alpha-Isopropylmalate <=> 2-Isopropylmaleate + H2O (R03968, EC 4.2.1.33). Catalysed by 3-isopropylmalate/(R)-2-methylmalate dehydratase large subunit: RGUI_3109; 3-isopropylmalate/(R)-2-methylmalate dehydratase small subunit: RGUI_3107. Then: (2R,3S)-3-Isopropylmalate <=> 2-Isopropylmaleate + H2O (R04001, EC 4.2.1.33). Catalysed by 3-isopropylmalate/(R)-2-methylmalate dehydratase large subunit: RGUI_3109; 3-isopropylmalate/(R)-2-methylmalate dehydratase small subunit: RGUI_3107.
3) (2R,3S)-3-Isopropylmalate => 4-Methyl-2-oxopentanoate. (2R,3S)-3-Isopropylmalate + NAD+ <=> (2S)-2-Isopropyl-3-oxosuccinate + NADH + H+ (R04426, EC 1.1.1.85). Catalysed by 3-isopropylmalate dehydrogenase: RGUI_3104. Then: 4-Methyl-2-oxopentanoate + CO2 <=> (2S)-2-Isopropyl-3-oxosuccinate (R01652). Non-enzymatic.

Phenylalanine biosynthesis, chorismate => phenylpyruvate => phenylalanine (module M00024, complete in this genome):
1) Chorismate <=> Prephenate (R01715, EC 5.4.99.5). Catalysed by chorismate mutase: RGUI_2966.
2) Prephenate <=> Phenylpyruvate. Prephenate <=> Phenylpyruvate + H2O + CO2 (R01373, EC 4.2.1.51). Catalysed by prephenate dehydratase: RGUI_1258.
3) Phenylpyruvate <=> L-Phenylalanine. L-Phenylalanine + 2-Oxoglutarate <=> Phenylpyruvate + L-Glutamate (R00694, EC 2.6.1.1, 2.6.1.57, 2.6.1.9). Catalysed by aspartate aminotransferase: RGUI_3365; histidinol-phosphate aminotransferase: RGUI_1422, RGUI_3796; aromatic-amino-acid transaminase: RGUI_3348.

C10-C20 isoprenoid biosynthesis, bacteria (module M00364, complete in this genome):
1) Dimethylallyl diphosphate + Isopentenyl diphosphate <=> Geranyl diphosphate. Dimethylallyl diphosphate + Isopentenyl diphosphate <=> Diphosphate + Geranyl diphosphate (R01658, EC 2.5.1.1). Catalysed by farnesyl diphosphate synthase: RGUI_2679; geranylgeranyl diphosphate synthase, type II: RGUI_1964.
2) Geranyl diphosphate + Isopentenyl diphosphate <=> trans,trans-Farnesyl diphosphate. Geranyl diphosphate + Isopentenyl diphosphate <=> Diphosphate + trans,trans-Farnesyl diphosphate (R02003, EC 2.5.1.10). Catalysed by farnesyl diphosphate synthase: RGUI_2679; geranylgeranyl diphosphate synthase, type II: RGUI_1964.
3) trans,trans-Farnesyl diphosphate + Isopentenyl diphosphate <=> Geranylgeranyl diphosphate. trans,trans-Farnesyl diphosphate + Isopentenyl diphosphate <=> Diphosphate + Geranylgeranyl diphosphate (R02061, EC 2.5.1.29). Catalysed by geranylgeranyl diphosphate synthase, type II: RGUI_1964.

Tyrosine biosynthesis, chorismate => arogenate => tyrosine (module M00040, complete in this genome):
1) Chorismate <=> Prephenate. Reaction R01715 (RGUI_2966), as in step 1 of module M00024.
2) Prephenate <=> L-Arogenate. Oxaloacetate + L-Arogenate <=> L-Aspartate + Prephenate (R01731, EC 2.6.1.57). Catalysed by aromatic-amino-acid transaminase: RGUI_3348.
3) L-Arogenate <=> L-Tyrosine. L-Arogenate + NAD+ <=> L-Tyrosine + CO2 + NADH + H+ (R00732, EC 1.3.1.43). Catalysed by cyclohexadieny/prephenate dehydrogenase: RGUI_1421.

Cysteine biosynthesis, serine => cysteine (module M00021, complete in this genome):
1) L-Serine <=> O-Acetyl-L-serine. L-Serine + Acetyl-CoA <=> O-Acetyl-L-serine + CoA (R00586, EC 2.3.1.30). Catalysed by serine O-acetyltransferase: RGUI_1059, RGUI_1100.
2) O-Acetyl-L-serine + Hydrogen sulfide <=> L-Cysteine. O-Acetyl-L-serine + Hydrogen sulfide <=> L-Cysteine + Acetate (R00897, EC 2.5.1.47). Catalysed by cysteine synthase: RGUI_1021, RGUI_3143.

Histidine biosynthesis, PRPP => histidine (module M00026, partly present):
1) 5-Phospho-alpha-D-ribose 1-diphosphate <=> 1-(5-Phospho-D-ribosyl)-ATP. 1-(5-Phospho-D-ribosyl)-ATP + Diphosphate <=> ATP + 5-Phospho-alpha-D-ribose 1-diphosphate (R01071, EC 2.4.2.17). Catalysed by ATP phosphoribosyltransferase: RGUI_1603; ATP phosphoribosyltransferase regulatory subunit: RGUI_1604.
2) 1-(5-Phospho-D-ribosyl)-ATP <=> Phosphoribosyl-AMP. 1-(5-Phospho-D-ribosyl)-ATP + H2O <=> Phosphoribosyl-AMP + Diphosphate (R04035, EC 3.6.1.31). Catalysed by phosphoribosyl-ATP pyrophosphohydrolase: RGUI_3764.
3) Phosphoribosyl-AMP <=> 5-(5-Phospho-D-ribosylaminoformimino)-1-(5-phosphoribosyl)-imidazole-4-carboxamide. Phosphoribosyl-AMP + H2O <=> 5-(5-Phospho-D-ribosylaminoformimino)-1-(5-phosphoribosyl)-imidazole-4-carboxamide (R04037, EC 3.5.4.19). Catalysed by phosphoribosyl-AMP cyclohydrolase: RGUI_0169.
4) 5-(5-Phospho-D-ribosylaminoformimino)-1-(5-phosphoribosyl)-imidazole-4-carboxamide <=> N-(5'-Phospho-D-1'-ribulosylformimino)-5-amino-1-(5''-phospho-D-ribosyl)-4-imidazolecarboxamide (R04640, EC 5.3.1.16). Catalysed by phosphoribosylformimino-5-aminoimidazole carboxamide ribotide isomerase: RGUI_3766.
5) N-(5'-Phospho-D-1'-ribulosylformimino)-5-amino-1-(5''-phospho-D-ribosyl)-4-imidazolecarboxamide <=> D-erythro-1-(Imidazol-4-yl)glycerol 3-phosphate. N-(5'-Phospho-D-1'-ribulosylformimino)-5-amino-1-(5''-phospho-D-ribosyl)-4-imidazolecarboxamide + L-Glutamine <=> D-erythro-1-(Imidazol-4-yl)glycerol 3-phosphate + 1-(5'-Phosphoribosyl)-5-amino-4-imidazolecarboxamide + L-Glutamate (R04558, EC 4.3.2.10). Catalysed by imidazole glycerol-phosphate synthase subunit HisF: RGUI_3765; imidazole glycerol-phosphate synthase subunit HisH: RGUI_3751.
6) D-erythro-1-(Imidazol-4-yl)glycerol 3-phosphate <=> 3-(Imidazol-4-yl)-2-oxopropyl phosphate. D-erythro-1-(Imidazol-4-yl)glycerol 3-phosphate <=> 3-(Imidazol-4-yl)-2-oxopropyl phosphate + H2O (R03457, EC 4.2.1.19). Catalysed by imidazoleglycerol-phosphate dehydratase: RGUI_3752.
7) 3-(Imidazol-4-yl)-2-oxopropyl phosphate <=> L-Histidinol phosphate. L-Histidinol phosphate + 2-Oxoglutarate <=> 3-(Imidazol-4-yl)-2-oxopropyl phosphate + L-Glutamate (R03243, EC 2.6.1.9). Catalysed by histidinol-phosphate aminotransferase: RGUI_1422, RGUI_3796.
8) L-Histidinol phosphate <=> L-Histidinol. Reaction R03013. No gene is listed for this step.
9) L-Histidinol <=> L-Histidinal. L-Histidinol + NAD+ <=> L-Histidinal + NADH + H+ (R03012, EC 1.1.1.23). Catalysed by histidinol dehydrogenase: RGUI_1126, RGUI_1151.
10) L-Histidinal <=> L-Histidine. L-Histidinal + H2O + NAD+ <=> L-Histidine + NADH + H+ (R01163, EC 1.1.1.23). Catalysed by histidinol dehydrogenase: RGUI_1126, RGUI_1151.

Photorespiration (module M00532, partly present):
1) D-Ribulose 1,5-bisphosphate <=> 2-Phosphoglycolate + 3-Phospho-D-glycerate. D-Ribulose 1,5-bisphosphate + Oxygen <=> 3-Phospho-D-glycerate + 2-Phosphoglycolate (R03140, EC 4.1.1.39). Catalysed by ribulose-bisphosphate carboxylase large chain: RGUI_2041, RGUI_3494; ribulose-bisphosphate carboxylase small chain: RGUI_2042.
2) 2-Phosphoglycolate <=> Glycolate. 2-Phosphoglycolate + H2O <=> Glycolate + Orthophosphate (R01334, EC 3.1.3.18). Catalysed by phosphoglycolate phosphatase: RGUI_0448, RGUI_1350, RGUI_1476, RGUI_3489.
3) Glycolate + Oxygen <=> Glyoxylate + Hydrogen peroxide (R00475, EC 1.1.3.15). Catalysed by glycolate dehydrogenase FAD-linked subunit: RGUI_0515; glycolate dehydrogenase FAD-binding subunit: RGUI_0514; glycolate dehydrogenase iron-sulfur subunit: RGUI_0513.
4) Hydrogen peroxide <=> Oxygen. Reaction R00009. No gene is listed for this step.
5) From the product of step 3: Glyoxylate + L-Glutamate <=> 2-Oxoglutarate + Glycine. Glycine + 2-Oxoglutarate <=> Glyoxylate + L-Glutamate (R00372, EC 2.6.1.44). Catalysed by alanine-glyoxylate transaminase / serine-glyoxylate transaminase / serine-pyruvate transaminase: RGUI_1762, RGUI_2048.
  Alternative to step 5: Glyoxylate => Glycine. L-Alanine + Glyoxylate <=> Pyruvate + Glycine (R00369, EC 2.6.1.44). Catalysed by alanine-glyoxylate transaminase / serine-glyoxylate transaminase / serine-pyruvate transaminase: RGUI_1762, RGUI_2048.
6) Glycine <=> L-Serine. 5,10-Methylenetetrahydrofolate + Glycine + H2O <=> Tetrahydrofolate + L-Serine (R00945, EC 2.1.2.1). Catalysed by glycine hydroxymethyltransferase: RGUI_0462, RGUI_3737.
7) L-Serine + Glyoxylate <=> Hydroxypyruvate + Glycine (R00588, EC 2.6.1.45). Catalysed by alanine-glyoxylate transaminase / serine-glyoxylate transaminase / serine-pyruvate transaminase: RGUI_1762, RGUI_2048.
8) Hydroxypyruvate <=> D-Glycerate. D-Glycerate + NAD+ <=> Hydroxypyruvate + NADH + H+ (R01388, EC 1.1.1.26, 1.1.1.81). Catalysed by glyoxylate reductase: RGUI_1621; glyoxylate/hydroxypyruvate reductase: RGUI_2953. Alternatively: D-Glycerate + NADP+ <=> Hydroxypyruvate + NADPH + H+ (R01392, EC 1.1.1.79, 1.1.1.81). Catalysed by glyoxylate/hydroxypyruvate reductase: RGUI_2953.
9) D-Glycerate <=> 3-Phospho-D-glycerate. Reaction R01514. No gene is listed for this step.
10) From the product of step 7: Glycine <=> Ammonia. Glycine + Tetrahydrofolate + NAD+ <=> 5,10-Methylenetetrahydrofolate + Ammonia + CO2 + NADH + H+ (R01221, EC 1.4.1.27). Catalysed by glycine cleavage system P protein (glycine dehydrogenase): RGUI_1802; dihydrolipoyl dehydrogenase: RGUI_0633, RGUI_3366, RGUI_3898; glycine cleavage system T protein (aminomethyltransferase): RGUI_1800; glycine cleavage system H protein: RGUI_1276, RGUI_1801.

Riboflavin biosynthesis, plants and bacteria, GTP => riboflavin/FMN/FAD (module M00125, partly present):
1) GTP <=> 2,5-Diamino-6-(5-phospho-D-ribosylamino)pyrimidin-4(3H)-one. GTP + 4 H2O <=> Formate + 2,5-Diamino-6-(5-phospho-D-ribosylamino)pyrimidin-4(3H)-one + 2 Orthophosphate (R00425, EC 3.5.4.25). Catalysed by GTP cyclohydrolase II: RGUI_1828; 3,4-dihydroxy 2-butanone 4-phosphate synthase / GTP cyclohydrolase II: RGUI_3742.
2) 2,5-Diamino-6-(5-phospho-D-ribosylamino)pyrimidin-4(3H)-one <=> 5-Amino-6-(5'-phosphoribosylamino)uracil. 2,5-Diamino-6-(5-phospho-D-ribosylamino)pyrimidin-4(3H)-one + H2O <=> 5-Amino-6-(5'-phosphoribosylamino)uracil + Ammonia (R03459, EC 3.5.4.26). Catalysed by diaminohydroxyphosphoribosylaminopyrimidine deaminase / 5-amino-6-(5-phosphoribosylamino)uracil reductase: RGUI_1930.
3) 5-Amino-6-(5'-phosphoribosylamino)uracil <=> 5-Amino-6-(5'-phospho-D-ribitylamino)uracil. 5-Amino-6-(5'-phospho-D-ribitylamino)uracil + NADP+ <=> 5-Amino-6-(5'-phosphoribosylamino)uracil + NADPH + H+ (R03458, EC 1.1.1.193). Catalysed by diaminohydroxyphosphoribosylaminopyrimidine deaminase / 5-amino-6-(5-phosphoribosylamino)uracil reductase: RGUI_1930.
4) 5-Amino-6-(5'-phospho-D-ribitylamino)uracil <=> 5-Amino-6-(1-D-ribitylamino)uracil. Reaction R07280. No gene is listed for this step.
5) New starting compound: D-Ribulose 5-phosphate <=> L-3,4-Dihydroxybutan-2-one 4-phosphate. D-Ribulose 5-phosphate <=> L-3,4-Dihydroxybutan-2-one 4-phosphate + Formate (R07281, EC 4.1.99.12). Catalysed by 3,4-dihydroxy 2-butanone 4-phosphate synthase / GTP cyclohydrolase II: RGUI_3742.
6) 5-Amino-6-(1-D-ribitylamino)uracil + L-3,4-Dihydroxybutan-2-one 4-phosphate <=> 6,7-Dimethyl-8-(D-ribityl)lumazine. 5-Amino-6-(1-D-ribitylamino)uracil + L-3,4-Dihydroxybutan-2-one 4-phosphate <=> 6,7-Dimethyl-8-(D-ribityl)lumazine + 2 H2O + Orthophosphate (R04457, EC 2.5.1.78). Catalysed by 6,7-dimethyl-8-ribityllumazine synthase: RGUI_3743.
7) 6,7-Dimethyl-8-(D-ribityl)lumazine <=> Riboflavin. 2 6,7-Dimethyl-8-(D-ribityl)lumazine <=> Riboflavin + 5-Amino-6-(1-D-ribitylamino)uracil (R00066, EC 2.5.1.9). Catalysed by riboflavin synthase: RGUI_3739.
8) Riboflavin <=> FMN. ATP + Riboflavin <=> ADP + FMN (R00549, EC 2.7.1.26). Catalysed by riboflavin kinase / FMN adenylyltransferase: RGUI_1404.
9) FMN <=> FAD. ATP + FMN <=> Diphosphate + FAD (R00161, EC 2.7.7.2). Catalysed by riboflavin kinase / FMN adenylyltransferase: RGUI_1404.

Heme biosynthesis, plants and bacteria, glutamate => heme (module M00121, partly present):
1) L-Glutamate <=> L-Glutamyl-tRNA(Glu). tRNA(Glu) + L-Glutamate + ATP <=> L-Glutamyl-tRNA(Glu) + Diphosphate + AMP (R05578, EC 6.1.1.17). Catalysed by glutamyl-tRNA synthetase: RGUI_0405, RGUI_0567.
2) L-Glutamyl-tRNA(Glu) <=> (S)-4-Amino-5-oxopentanoate. Reaction R04109. No gene is listed for this step.
3) (S)-4-Amino-5-oxopentanoate <=> 5-Aminolevulinate. Reaction R02272. No gene is listed for this step.
4) 5-Aminolevulinate <=> Porphobilinogen. 2 5-Aminolevulinate <=> Porphobilinogen + 2 H2O (R00036, EC 4.2.1.24). Catalysed by porphobilinogen synthase: RGUI_0265.
5) Porphobilinogen <=> Hydroxymethylbilane. 4 Porphobilinogen + H2O <=> Hydroxymethylbilane + 4 Ammonia (R00084, EC 2.5.1.61). Catalysed by hydroxymethylbilane synthase: RGUI_2031.
6) Hydroxymethylbilane <=> Uroporphyrinogen III. Hydroxymethylbilane <=> Uroporphyrinogen III + H2O (R03165, EC 4.2.1.75). Catalysed by uroporphyrinogen-III synthase: RGUI_2425.
7) Uroporphyrinogen III <=> Coproporphyrinogen III. Uroporphyrinogen III <=> Coproporphyrinogen III + 4 CO2 (R03197, EC 4.1.1.37). Catalysed by uroporphyrinogen decarboxylase: RGUI_2030.
8) Coproporphyrinogen III <=> Protoporphyrinogen IX. Coproporphyrinogen III + Oxygen <=> Protoporphyrinogen IX + 2 CO2 + 2 H2O (R03220, EC 1.3.3.3). Catalysed by coproporphyrinogen III oxidase: RGUI_2028. Alternatively: Coproporphyrinogen III + 2 S-Adenosyl-L-methionine <=> Protoporphyrinogen IX + 2 CO2 + 2 L-Methionine + 2 5'-Deoxyadenosine (R06895, EC 1.3.98.3). Catalysed by oxygen-independent coproporphyrinogen III oxidase: RGUI_1310.
9) Protoporphyrinogen IX => Protoporphyrin. Protoporphyrinogen IX + 3 Acceptor <=> Protoporphyrin + 3 Reduced acceptor (R12605, EC 1.3.99.-). Catalysed by protoporphyrinogen IX oxidase: RGUI_2460.
10) Protoporphyrin <=> Heme. Protoporphyrin + Fe2+ <=> Heme + 2 H+ (R00310, EC 4.98.1.1). Catalysed by protoporphyrin/coproporphyrin ferrochelatase: RGUI_2507.

Lysine biosynthesis, DAP aminotransferase pathway, aspartate => lysine (module M00527, partly present):
1) L-Aspartate <=> 4-Phospho-L-aspartate. ATP + L-Aspartate <=> ADP + 4-Phospho-L-aspartate (R00480, EC 2.7.2.4). Catalysed by aspartate kinase: RGUI_2923, RGUI_3637.
2) 4-Phospho-L-aspartate <=> L-Aspartate 4-semialdehyde. L-Aspartate 4-semialdehyde + Orthophosphate + NADP+ <=> 4-Phospho-L-aspartate + NADPH + H+ (R02291, EC 1.2.1.11). Catalysed by aspartate-semialdehyde dehydrogenase: RGUI_3326.
3) L-Aspartate 4-semialdehyde <=> (2S,4S)-4-Hydroxy-2,3,4,5-tetrahydrodipicolinate. L-Aspartate 4-semialdehyde + Pyruvate <=> (2S,4S)-4-Hydroxy-2,3,4,5-tetrahydrodipicolinate + H2O (R10147, EC 4.3.3.7). Catalysed by 4-hydroxy-tetrahydrodipicolinate synthase: RGUI_1320, RGUI_3761.
4) (2S,4S)-4-Hydroxy-2,3,4,5-tetrahydrodipicolinate <=> 2,3,4,5-Tetrahydrodipicolinate. 2,3,4,5-Tetrahydrodipicolinate + NAD+ + H2O <=> (2S,4S)-4-Hydroxy-2,3,4,5-tetrahydrodipicolinate + NADH + H+ (R04198, EC 1.17.1.8). Catalysed by 4-hydroxy-tetrahydrodipicolinate reductase: RGUI_2332. Alternatively: 2,3,4,5-Tetrahydrodipicolinate + NADP+ + H2O <=> (2S,4S)-4-Hydroxy-2,3,4,5-tetrahydrodipicolinate + NADPH + H+ (R04199, EC 1.17.1.8). Catalysed by 4-hydroxy-tetrahydrodipicolinate reductase: RGUI_2332.
5) 2,3,4,5-Tetrahydrodipicolinate <=> LL-2,6-Diaminoheptanedioate. Reaction R07613. No gene is listed for this step.
6) LL-2,6-Diaminoheptanedioate <=> meso-2,6-Diaminoheptanedioate (R02735, EC 5.1.1.7). Catalysed by diaminopimelate epimerase: RGUI_2655.
7) meso-2,6-Diaminoheptanedioate <=> L-Lysine. meso-2,6-Diaminoheptanedioate <=> L-Lysine + CO2 (R00451, EC 4.1.1.20). Catalysed by diaminopimelate decarboxylase: RGUI_2095, RGUI_4283.

Siroheme biosynthesis, glutamyl-tRNA => siroheme (module M00846, partly present):
1) L-Glutamyl-tRNA(Glu) <=> (S)-4-Amino-5-oxopentanoate. Reaction R04109. No gene is listed for this step.
2) (S)-4-Amino-5-oxopentanoate <=> 5-Aminolevulinate. Reaction R02272. No gene is listed for this step.
3) 5-Aminolevulinate <=> Porphobilinogen. Reaction R00036 (RGUI_0265), as in step 4 of module M00121.
4) Porphobilinogen <=> Hydroxymethylbilane. Reaction R00084 (RGUI_2031), as in step 5 of module M00121.
5) Hydroxymethylbilane <=> Uroporphyrinogen III. Reaction R03165 (RGUI_2425), as in step 6 of module M00121.
6) Uroporphyrinogen III <=> Precorrin 2. 2 S-Adenosyl-L-methionine + Uroporphyrinogen III <=> 2 S-Adenosyl-L-homocysteine + Precorrin 2 (R03194, EC 2.1.1.107). Catalysed by uroporphyrin-III C-methyltransferase / precorrin-2 dehydrogenase / sirohydrochlorin ferrochelatase: RGUI_2234, RGUI_4276; uroporphyrin-III C-methyltransferase: RGUI_1456.
7) Precorrin 2 <=> Sirohydrochlorin. Precorrin 2 + NAD+ <=> Sirohydrochlorin + NADH + H+ (R03947, EC 1.3.1.76). Catalysed by uroporphyrin-III C-methyltransferase / precorrin-2 dehydrogenase / sirohydrochlorin ferrochelatase: RGUI_2234, RGUI_4276.
8) Sirohydrochlorin <=> Siroheme. Siroheme + 2 H+ <=> Fe2+ + Sirohydrochlorin (R02864, EC 4.99.1.4). Catalysed by uroporphyrin-III C-methyltransferase / precorrin-2 dehydrogenase / sirohydrochlorin ferrochelatase: RGUI_2234, RGUI_4276.

Ubiquinone biosynthesis, O2-independent, prokaryotes, chorismate (+ polyprenyl-PP) => ubiquinol (module M00989, partly present):
1) Chorismate <=> 4-Hydroxybenzoate. Reaction R01302. No gene is listed for this step.
